One subsystem of Bacteroides fragilis 638R (cgj-tang/MAMBO_MCMC_run), a genome-scale metabolic model of Bacteroides fragilis 638R: 79 reactions and 16 genes.
The model file names no subsystems; reactions are grouped by the subsystem or pathway that their identifiers have in BiGG, VMH, KEGG or MetaCyc, so a group may be only a fragment of its pathway.

1. 2-methylpropionyl-ACPmalonyl-[acyl-carrier-protein] C-acyltransferase (decarboxylating), EC 2.3.1.41
   2-methylpropionyl-ACP,isobutyryl-ACP + proton + Malonyl-[acyl-carrier protein] → 4-methyl-3-oxo-pentanoyl-ACP + acyl carrier protein + carbon dioxide  (cytosol)
   Genes: (862962.26.peg.4108 or 862962.26.peg.1468 or 862962.26.peg.3169) and 862962.26.peg.168

2. 4-methyl-3-oxo-pentanoyl-ACPNADP+ oxidoreductase, EC 1.1.1.100
   4-methyl-3-oxo-pentanoyl-ACP + proton + Nicotinamide adenine dinucleotide phosphate - reduced ⇌ 4-methyl-3-hydroxy-pentanoyl-ACP + Nicotinamide adenine dinucleotide phosphate  (cytosol)
   Genes: 862962.26.peg.4139 or 862962.26.peg.3470 or 862962.26.peg.1467 or 862962.26.peg.1570 or 862962.26.peg.2240

3. 4-methyl-3-hydroxy-pentanoyl-ACP hydro-lyase, EC 4.2.1.59
   4-methyl-3-hydroxy-pentanoyl-ACP → 4-methyl-trans-pent-2-enoyl-ACP + Water  (cytosol)
   Genes: 862962.26.peg.906

4. 4-methyl-trans-pent-2-enoyl-ACPNAD+ oxidoreductase (A-specific), EC 1.3.1.9
   4-methyl-trans-pent-2-enoyl-ACP + proton + Nicotinamide adenine dinucleotide - reduced → 4-methyl-pentanoyl-ACP + Nicotinamide adenine dinucleotide  (cytosol)
   Genes: 862962.26.peg.973

5. 4-methyl-pentanoyl-ACPmalonyl-[acyl-carrier-protein] C-acyltransferase (decarboxylating), EC 2.3.1.41
   4-methyl-pentanoyl-ACP + proton + Malonyl-[acyl-carrier protein] → 6-methyl-3-oxo-heptanoyl-ACP + acyl carrier protein + carbon dioxide  (cytosol)
   Genes: (862962.26.peg.4108 or 862962.26.peg.1468 or 862962.26.peg.3169) and 862962.26.peg.168

6. 6-methyl-3-oxo-heptanoyl-ACPNADP+ oxidoreductase, EC 1.1.1.100
   6-methyl-3-oxo-heptanoyl-ACP + proton + Nicotinamide adenine dinucleotide phosphate - reduced ⇌ 6-methyl-3-hydroxy-heptanoyl-ACP + Nicotinamide adenine dinucleotide phosphate  (cytosol)
   Genes: 862962.26.peg.4139 or 862962.26.peg.3470 or 862962.26.peg.1467 or 862962.26.peg.1570 or 862962.26.peg.2240

7. 6-methyl-3-hydroxy-heptanoyl-ACP hydro-lyase, EC 4.2.1.59
   6-methyl-3-hydroxy-heptanoyl-ACP → 6-methyl-trans-hept-2-enoyl-ACP + Water  (cytosol)
   Genes: 862962.26.peg.906

8. 6-methyl-trans-hept-2-enoyl-ACPNAD+ oxidoreductase (A-specific), EC 1.3.1.9
   6-methyl-trans-hept-2-enoyl-ACP + proton + Nicotinamide adenine dinucleotide - reduced → 6-methyl-heptanoyl-ACP + Nicotinamide adenine dinucleotide  (cytosol)
   Genes: 862962.26.peg.973

9. 6-methyl-heptanoyl-ACPmalonyl-[acyl-carrier-protein] C-acyltransferase (decarboxylating), EC 2.3.1.41
   6-methyl-heptanoyl-ACP + proton + Malonyl-[acyl-carrier protein] → 8-methyl-3-oxo-nonanoyl-ACP + acyl carrier protein + carbon dioxide  (cytosol)
   Genes: (862962.26.peg.4108 or 862962.26.peg.1468 or 862962.26.peg.3169) and 862962.26.peg.168

10. 8-methyl-3-oxo-nonanoyl-ACPNADP+ oxidoreductase, EC 1.1.1.100
   8-methyl-3-oxo-nonanoyl-ACP + proton + Nicotinamide adenine dinucleotide phosphate - reduced ⇌ 8-methyl-3-hydroxy-nonanoyl-ACP + Nicotinamide adenine dinucleotide phosphate  (cytosol)
   Genes: 862962.26.peg.4139 or 862962.26.peg.3470 or 862962.26.peg.1467 or 862962.26.peg.1570 or 862962.26.peg.2240

11. 8-methyl-3-hydroxy-nonanoyl-ACP hydro-lyase, EC 4.2.1.59
   8-methyl-3-hydroxy-nonanoyl-ACP → 8-methyl-trans-non-2-enoyl-ACP + Water  (cytosol)
   Genes: 862962.26.peg.906

12. 8-methyl-trans-non-2-enoyl-ACPNAD+ oxidoreductase (A-specific), EC 1.3.1.9
   8-methyl-trans-non-2-enoyl-ACP + proton + Nicotinamide adenine dinucleotide - reduced → 8-methyl-nonanoyl-ACP + Nicotinamide adenine dinucleotide  (cytosol)
   Genes: 862962.26.peg.973

13. 8-methyl-nonanoyl-ACPmalonyl-[acyl-carrier-protein] C-acyltransferase (decarboxylating), EC 2.3.1.41
   8-methyl-nonanoyl-ACP + proton + Malonyl-[acyl-carrier protein] → 10-methyl-3-oxo-undecanoyl-ACP + acyl carrier protein + carbon dioxide  (cytosol)
   Genes: (862962.26.peg.4108 or 862962.26.peg.1468 or 862962.26.peg.3169) and 862962.26.peg.168

14. 10-methyl-3-oxo-undecanoyl-ACPNADP+ oxidoreductase, EC 1.1.1.100
   10-methyl-3-oxo-undecanoyl-ACP + proton + Nicotinamide adenine dinucleotide phosphate - reduced ⇌ 10-methyl-3-hydroxy-undecanoyl-ACP + Nicotinamide adenine dinucleotide phosphate  (cytosol)
   Genes: 862962.26.peg.4139 or 862962.26.peg.3470 or 862962.26.peg.1467 or 862962.26.peg.1570 or 862962.26.peg.2240

15. 10-methyl-3-hydroxy-undecanoyl-ACP hydro-lyase, EC 4.2.1.59
   10-methyl-3-hydroxy-undecanoyl-ACP → 10-methyl-trans-undec-2-enoyl-ACP + Water  (cytosol)
   Genes: 862962.26.peg.906

16. 10-methyl-trans-undec-2-enoyl-ACPNAD+ oxidoreductase (A-specific), EC 1.3.1.9
   10-methyl-trans-undec-2-enoyl-ACP + proton + Nicotinamide adenine dinucleotide - reduced → 10-methyl-undecanoyl-ACP + Nicotinamide adenine dinucleotide  (cytosol)
   Genes: 862962.26.peg.973

17. 10-methyl-undecanoyl-ACPmalonyl-[acyl-carrier-protein] C-acyltransferase (decarboxylating), EC 2.3.1.41
   10-methyl-undecanoyl-ACP + proton + Malonyl-[acyl-carrier protein] → 12-methyl-3-oxo-tridecanoyl-ACP + acyl carrier protein + carbon dioxide  (cytosol)
   Genes: (862962.26.peg.4108 or 862962.26.peg.1468 or 862962.26.peg.3169) and 862962.26.peg.168

18. 12-methyl-3-oxo-tridecanoyl-ACPNADP+ oxidoreductase, EC 1.1.1.100
   12-methyl-3-oxo-tridecanoyl-ACP + proton + Nicotinamide adenine dinucleotide phosphate - reduced ⇌ 12-methyl-3-hydroxy-tridecanoyl-ACP + Nicotinamide adenine dinucleotide phosphate  (cytosol)
   Genes: 862962.26.peg.4139 or 862962.26.peg.3470 or 862962.26.peg.1467 or 862962.26.peg.1570 or 862962.26.peg.2240

19. 12-methyl-3-hydroxy-tridecanoyl-ACP hydro-lyase, EC 4.2.1.59
   12-methyl-3-hydroxy-tridecanoyl-ACP → 12-methyl-trans-tridec-2-enoyl-ACP + Water  (cytosol)
   Genes: 862962.26.peg.906

20. 12-methyl-trans-tridec-2-enoyl-ACPNAD+ oxidoreductase (A-specific), EC 1.3.1.9
   12-methyl-trans-tridec-2-enoyl-ACP + proton + Nicotinamide adenine dinucleotide - reduced → 12-methyl-tridecanoyl-ACP + Nicotinamide adenine dinucleotide  (cytosol)
   Genes: 862962.26.peg.973

21. 12-methyl-tridecanoyl-ACPmalonyl-[acyl-carrier-protein] C-acyltransferase (decarboxylating), EC 2.3.1.41
   12-methyl-tridecanoyl-ACP + proton + Malonyl-[acyl-carrier protein] → 14-methyl-3-oxo-pentadecanoyl-ACP + acyl carrier protein + carbon dioxide  (cytosol)
   Genes: (862962.26.peg.4108 or 862962.26.peg.1468 or 862962.26.peg.3169) and 862962.26.peg.168

22. 14-methyl-3-oxo-pentadecanoyl-ACPNADP+ oxidoreductase, EC 1.1.1.100
   14-methyl-3-oxo-pentadecanoyl-ACP + proton + Nicotinamide adenine dinucleotide phosphate - reduced ⇌ 14-methyl-3-hydroxy-pentadecanoyl-ACP + Nicotinamide adenine dinucleotide phosphate  (cytosol)
   Genes: 862962.26.peg.4139 or 862962.26.peg.3470 or 862962.26.peg.1467 or 862962.26.peg.1570 or 862962.26.peg.2240

23. 14-methyl-3-hydroxy-pentadecanoyl-ACP hydro-lyase, EC 4.2.1.59
   14-methyl-3-hydroxy-pentadecanoyl-ACP → 14-methyl-trans-pentadec-2-enoyl-ACP + Water  (cytosol)
   Genes: 862962.26.peg.906

24. 14-methyl-trans-pentadec-2-enoyl-ACPNAD+ oxidoreductase (A-specific), EC 1.3.1.9
   14-methyl-trans-pentadec-2-enoyl-ACP + proton + Nicotinamide adenine dinucleotide - reduced → 14-methyl-pentadecanoyl-ACP + Nicotinamide adenine dinucleotide  (cytosol)
   Genes: 862962.26.peg.973

25. 3-methylbutanoyl-ACPmalonyl-[acyl-carrier-protein] C-acyltransferase (decarboxylating), EC 2.3.1.41
   3-methylbutanoyl-ACP,isovaleryl-ACP + proton + Malonyl-[acyl-carrier protein] → 5-methyl-3-oxo-hexanoyl-ACP + acyl carrier protein + carbon dioxide  (cytosol)
   Genes: (862962.26.peg.4108 or 862962.26.peg.1468 or 862962.26.peg.3169) and 862962.26.peg.168

26. 5-methyl-3-oxo-hexanoyl-ACPNADP+ oxidoreductase, EC 1.1.1.100
   5-methyl-3-oxo-hexanoyl-ACP + proton + Nicotinamide adenine dinucleotide phosphate - reduced ⇌ 5-methyl-3-hydroxy-hexanoyl-ACP + Nicotinamide adenine dinucleotide phosphate  (cytosol)
   Genes: 862962.26.peg.4139 or 862962.26.peg.3470 or 862962.26.peg.1467 or 862962.26.peg.1570 or 862962.26.peg.2240

27. 5-methyl-3-hydroxy-hexanoyl-ACP hydro-lyase, EC 4.2.1.59
   5-methyl-3-hydroxy-hexanoyl-ACP → 5-methyl-trans-hex-2-enoyl-ACP + Water  (cytosol)
   Genes: 862962.26.peg.906

28. 5-methyl-trans-hex-2-enoyl-ACPNAD+ oxidoreductase (A-specific), EC 1.3.1.9
   5-methyl-trans-hex-2-enoyl-ACP + proton + Nicotinamide adenine dinucleotide - reduced → 5-methyl-hexanoyl-ACP + Nicotinamide adenine dinucleotide  (cytosol)
   Genes: 862962.26.peg.973

29. 5-methyl-hexanoyl-ACPmalonyl-[acyl-carrier-protein] C-acyltransferase (decarboxylating), EC 2.3.1.41
   5-methyl-hexanoyl-ACP + proton + Malonyl-[acyl-carrier protein] → 7-methyl-3-oxo-octanoyl-ACP + acyl carrier protein + carbon dioxide  (cytosol)
   Genes: (862962.26.peg.4108 or 862962.26.peg.1468 or 862962.26.peg.3169) and 862962.26.peg.168

30. 7-methyl-3-oxo-octanoyl-ACPNADP+ oxidoreductase, EC 1.1.1.100
   7-methyl-3-oxo-octanoyl-ACP + proton + Nicotinamide adenine dinucleotide phosphate - reduced ⇌ 7-methyl-3-hydroxy-octanoyl-ACP + Nicotinamide adenine dinucleotide phosphate  (cytosol)
   Genes: 862962.26.peg.4139 or 862962.26.peg.3470 or 862962.26.peg.1467 or 862962.26.peg.1570 or 862962.26.peg.2240

31. 7-methyl-3-hydroxy-octanoyl-ACP hydro-lyase, EC 4.2.1.59
   7-methyl-3-hydroxy-octanoyl-ACP → 7-methyl-trans-oct-2-enoyl-ACP + Water  (cytosol)
   Genes: 862962.26.peg.906

32. 7-methyl-trans-oct-2-enoyl-ACPNAD+ oxidoreductase (A-specific), EC 1.3.1.9
   7-methyl-trans-oct-2-enoyl-ACP + proton + Nicotinamide adenine dinucleotide - reduced → 7-methyl-octanoyl-ACP + Nicotinamide adenine dinucleotide  (cytosol)
   Genes: 862962.26.peg.973

33. 7-methyl-octanoyl-ACPmalonyl-[acyl-carrier-protein] C-acyltransferase (decarboxylating), EC 2.3.1.41
   7-methyl-octanoyl-ACP + proton + Malonyl-[acyl-carrier protein] → 9-methyl-3-oxo-decanoyl-ACP + acyl carrier protein + carbon dioxide  (cytosol)
   Genes: (862962.26.peg.4108 or 862962.26.peg.1468 or 862962.26.peg.3169) and 862962.26.peg.168

34. 9-methyl-3-oxo-decanoyl-ACPNADP+ oxidoreductase, EC 1.1.1.100
   9-methyl-3-oxo-decanoyl-ACP + proton + Nicotinamide adenine dinucleotide phosphate - reduced ⇌ 9-methyl-3-hydroxy-decanoyl-ACP + Nicotinamide adenine dinucleotide phosphate  (cytosol)
   Genes: 862962.26.peg.4139 or 862962.26.peg.3470 or 862962.26.peg.1467 or 862962.26.peg.1570 or 862962.26.peg.2240

35. 9-methyl-3-hydroxy-decanoyl-ACP hydro-lyase, EC 4.2.1.59
   9-methyl-3-hydroxy-decanoyl-ACP → 9-methyl-trans-dec-2-enoyl-ACP + Water  (cytosol)
   Genes: 862962.26.peg.906

36. 9-methyl-trans-dec-2-enoyl-ACPNAD+ oxidoreductase (A-specific), EC 1.3.1.9
   9-methyl-trans-dec-2-enoyl-ACP + proton + Nicotinamide adenine dinucleotide - reduced → 9-methyl-decanoyl-ACP + Nicotinamide adenine dinucleotide  (cytosol)
   Genes: 862962.26.peg.973

37. 9-methyl-decanoyl-ACPmalonyl-[acyl-carrier-protein] C-acyltransferase (decarboxylating), EC 2.3.1.41
   9-methyl-decanoyl-ACP + proton + Malonyl-[acyl-carrier protein] → 11-methyl-3-oxo-dodecanoyl-ACP + acyl carrier protein + carbon dioxide  (cytosol)
   Genes: (862962.26.peg.4108 or 862962.26.peg.1468 or 862962.26.peg.3169) and 862962.26.peg.168

38. 11-methyl-3-oxo-dodecanoyl-ACPNADP+ oxidoreductase, EC 1.1.1.100
   11-methyl-3-oxo-dodecanoyl-ACP + proton + Nicotinamide adenine dinucleotide phosphate - reduced ⇌ 11-methyl-3-hydroxy-dodecanoyl-ACP + Nicotinamide adenine dinucleotide phosphate  (cytosol)
   Genes: 862962.26.peg.4139 or 862962.26.peg.3470 or 862962.26.peg.1467 or 862962.26.peg.1570 or 862962.26.peg.2240

39. 11-methyl-3-hydroxy-dodecanoyl-ACP hydro-lyase, EC 4.2.1.59
   11-methyl-3-hydroxy-dodecanoyl-ACP → 11-methyl-trans-dodec-2-enoyl-ACP + Water  (cytosol)
   Genes: 862962.26.peg.906

40. 11-methyl-trans-dodec-2-enoyl-ACPNAD+ oxidoreductase (A-specific), EC 1.3.1.9
   11-methyl-trans-dodec-2-enoyl-ACP + proton + Nicotinamide adenine dinucleotide - reduced → 11-methyl-dodecanoyl-ACP + Nicotinamide adenine dinucleotide  (cytosol)
   Genes: 862962.26.peg.973

41. 11-methyl-dodecanoyl-ACPmalonyl-[acyl-carrier-protein] C-acyltransferase (decarboxylating), EC 2.3.1.41
   11-methyl-dodecanoyl-ACP + proton + Malonyl-[acyl-carrier protein] → 13-methyl-3-oxo-tetra-decanoyl-ACP + acyl carrier protein + carbon dioxide  (cytosol)
   Genes: (862962.26.peg.4108 or 862962.26.peg.1468 or 862962.26.peg.3169) and 862962.26.peg.168

42. 13-methyl-3-oxo-tetra-decanoyl-ACPNADP+ oxidoreductase, EC 1.1.1.100
   13-methyl-3-oxo-tetra-decanoyl-ACP + proton + Nicotinamide adenine dinucleotide phosphate - reduced ⇌ 13-methyl-3-hydroxy-tetra-decanoyl-ACP + Nicotinamide adenine dinucleotide phosphate  (cytosol)
   Genes: 862962.26.peg.4139 or 862962.26.peg.3470 or 862962.26.peg.1467 or 862962.26.peg.1570 or 862962.26.peg.2240

43. 13-methyl-3-hydroxy-tetra-decanoyl-ACP hydro-lyase, EC 4.2.1.59
   13-methyl-3-hydroxy-tetra-decanoyl-ACP → 13-methyl-trans-tetra-dec-2-enoyl-ACP + Water  (cytosol)
   Genes: 862962.26.peg.906

44. 13-methyl-trans-tetra-dec-2-enoyl-ACPNAD+ oxidoreductase (A-specific), EC 1.3.1.9
   13-methyl-trans-tetra-dec-2-enoyl-ACP + proton + Nicotinamide adenine dinucleotide - reduced → 13-methyl-tetra-decanoyl-ACP + Nicotinamide adenine dinucleotide  (cytosol)
   Genes: 862962.26.peg.973

45. 13-methyl-tetra-decanoyl-ACPmalonyl-[acyl-carrier-protein] C-acyltransferase (decarboxylating), EC 2.3.1.41
   13-methyl-tetra-decanoyl-ACP + proton + Malonyl-[acyl-carrier protein] → 15-methyl-3-oxo-hexa-decanoyl-ACP + acyl carrier protein + carbon dioxide  (cytosol)
   Genes: (862962.26.peg.4108 or 862962.26.peg.1468 or 862962.26.peg.3169) and 862962.26.peg.168

46. 15-methyl-3-oxo-hexa-decanoyl-ACPNADP+ oxidoreductase, EC 1.1.1.100
   15-methyl-3-oxo-hexa-decanoyl-ACP + proton + Nicotinamide adenine dinucleotide phosphate - reduced ⇌ 15-methyl-3-hydroxy-hexa-decanoyl-ACP + Nicotinamide adenine dinucleotide phosphate  (cytosol)
   Genes: 862962.26.peg.4139 or 862962.26.peg.3470 or 862962.26.peg.1467 or 862962.26.peg.1570 or 862962.26.peg.2240

47. 15-methyl-3-hydroxy-hexa-decanoyl-ACP hydro-lyase, EC 4.2.1.59
   15-methyl-3-hydroxy-hexa-decanoyl-ACP → 15-methyl-trans-hexa-dec-2-enoyl-ACP + Water  (cytosol)
   Genes: 862962.26.peg.906

48. 15-methyl-trans-hexa-dec-2-enoyl-ACPNAD+ oxidoreductase (A-specific), EC 1.3.1.9
   15-methyl-trans-hexa-dec-2-enoyl-ACP + proton + Nicotinamide adenine dinucleotide - reduced → 15-methyl-hexa-decanoyl-ACP + Nicotinamide adenine dinucleotide  (cytosol)
   Genes: 862962.26.peg.973

49. 4-methyl-3-oxo-hexanoyl-ACPmalonyl-[acyl-carrier-protein] C-acyltransferase (decarboxylating), EC 2.3.1.41
   2-methylbutanoyl-ACP,2-methylbutyryl-ACP + proton + Malonyl-[acyl-carrier protein] → 4-methyl-3-oxo-hexanoyl-ACP + acyl carrier protein + carbon dioxide  (cytosol)
   Genes: (862962.26.peg.4108 or 862962.26.peg.1468 or 862962.26.peg.3169) and 862962.26.peg.168

50. 4-methyl-3-oxo-hexanoyl-ACPNADP+ oxidoreductase, EC 1.1.1.100
   4-methyl-3-oxo-hexanoyl-ACP + proton + Nicotinamide adenine dinucleotide phosphate - reduced ⇌ 4-methyl-3-hydroxy-hexanoyl-ACP + Nicotinamide adenine dinucleotide phosphate  (cytosol)
   Genes: 862962.26.peg.4139 or 862962.26.peg.3470 or 862962.26.peg.1467 or 862962.26.peg.1570 or 862962.26.peg.2240

51. 4-methyl-3-hydroxy-hexanoyl-ACP hydro-lyase, EC 4.2.1.59
   4-methyl-3-hydroxy-hexanoyl-ACP → 4-methyl-trans-hex-2-enoyl-ACP + Water  (cytosol)
   Genes: 862962.26.peg.906

52. 4-methyl-trans-hex-2-enoyl-ACPNAD+ oxidoreductase (A-specific), EC 1.3.1.9
   4-methyl-trans-hex-2-enoyl-ACP + proton + Nicotinamide adenine dinucleotide - reduced → 4-methyl-hexanoyl-ACP + Nicotinamide adenine dinucleotide  (cytosol)
   Genes: 862962.26.peg.973

53. 4-methyl-hexanoyl-ACPmalonyl-[acyl-carrier-protein] C-acyltransferase (decarboxylating), EC 2.3.1.41
   4-methyl-hexanoyl-ACP + proton + Malonyl-[acyl-carrier protein] → 6-methyl-3-oxo-octanoyl-ACP + acyl carrier protein + carbon dioxide  (cytosol)
   Genes: (862962.26.peg.4108 or 862962.26.peg.1468 or 862962.26.peg.3169) and 862962.26.peg.168

54. 6-methyl-3-oxo-octanoyl-ACPNADP+ oxidoreductase, EC 1.1.1.100
   6-methyl-3-oxo-octanoyl-ACP + proton + Nicotinamide adenine dinucleotide phosphate - reduced ⇌ 6-methyl-3-hydroxy-octanoyl-ACP + Nicotinamide adenine dinucleotide phosphate  (cytosol)
   Genes: 862962.26.peg.4139 or 862962.26.peg.3470 or 862962.26.peg.1467 or 862962.26.peg.1570 or 862962.26.peg.2240

55. 6-methyl-3-hydroxy-octanoyl-ACP hydro-lyase, EC 4.2.1.59
   6-methyl-3-hydroxy-octanoyl-ACP → 6-methyl-trans-oct-2-enoyl-ACP + Water  (cytosol)
   Genes: 862962.26.peg.906

56. 6-methyl-trans-oct-2-enoyl-ACPNAD+ oxidoreductase (A-specific), EC 1.3.1.9
   6-methyl-trans-oct-2-enoyl-ACP + proton + Nicotinamide adenine dinucleotide - reduced → 6-methyl-octanoyl-ACP + Nicotinamide adenine dinucleotide  (cytosol)
   Genes: 862962.26.peg.973

57. 6-methyl-octanoyl-ACPmalonyl-[acyl-carrier-protein] C-acyltransferase (decarboxylating), EC 2.3.1.41
   6-methyl-octanoyl-ACP + proton + Malonyl-[acyl-carrier protein] → 8-methyl-3-oxo-decanoyl-ACP + acyl carrier protein + carbon dioxide  (cytosol)
   Genes: (862962.26.peg.4108 or 862962.26.peg.1468 or 862962.26.peg.3169) and 862962.26.peg.168

58. 8-methyl-3-oxo-decanoyl-ACPNADP+ oxidoreductase, EC 1.1.1.100
   8-methyl-3-oxo-decanoyl-ACP + proton + Nicotinamide adenine dinucleotide phosphate - reduced ⇌ 8-methyl-3-hydroxy-decanoyl-ACP + Nicotinamide adenine dinucleotide phosphate  (cytosol)
   Genes: 862962.26.peg.4139 or 862962.26.peg.3470 or 862962.26.peg.1467 or 862962.26.peg.1570 or 862962.26.peg.2240

59. 8-methyl-3-hydroxy-decanoyl-ACP hydro-lyase, EC 4.2.1.59
   8-methyl-3-hydroxy-decanoyl-ACP → 8-methyl-trans-dec-2-enoyl-ACP + Water  (cytosol)
   Genes: 862962.26.peg.906

60. 8-methyl-trans-dec-2-enoyl-ACPNAD+ oxidoreductase (A-specific), EC 1.3.1.9
   8-methyl-trans-dec-2-enoyl-ACP + proton + Nicotinamide adenine dinucleotide - reduced → 8-methyl-decanoyl-ACP + Nicotinamide adenine dinucleotide  (cytosol)
   Genes: 862962.26.peg.973

61. 8-methyl-decanoyl-ACPmalonyl-[acyl-carrier-protein] C-acyltransferase (decarboxylating), EC 2.3.1.41
   8-methyl-decanoyl-ACP + proton + Malonyl-[acyl-carrier protein] → 10-methyl-3-oxo-dodecanoyl-ACP + acyl carrier protein + carbon dioxide  (cytosol)
   Genes: (862962.26.peg.4108 or 862962.26.peg.1468 or 862962.26.peg.3169) and 862962.26.peg.168

62. 10-methyl-3-oxo-dodecanoyl-ACPNADP+ oxidoreductase, EC 1.1.1.100
   10-methyl-3-oxo-dodecanoyl-ACP + proton + Nicotinamide adenine dinucleotide phosphate - reduced ⇌ 10-methyl-3-hydroxy-dodecanoyl-ACP + Nicotinamide adenine dinucleotide phosphate  (cytosol)
   Genes: 862962.26.peg.4139 or 862962.26.peg.3470 or 862962.26.peg.1467 or 862962.26.peg.1570 or 862962.26.peg.2240

63. 10-methyl-3-hydroxy-dodecanoyl-ACP hydro-lyase, EC 4.2.1.59
   10-methyl-3-hydroxy-dodecanoyl-ACP → 10-methyl-trans-dodec-2-enoyl-ACP + Water  (cytosol)
   Genes: 862962.26.peg.906

64. 10-methyl-trans-dodec-2-enoyl-ACPNAD+ oxidoreductase (A-specific), EC 1.3.1.9
   10-methyl-trans-dodec-2-enoyl-ACP + proton + Nicotinamide adenine dinucleotide - reduced → 10-methyl-dodecanoyl-ACP + Nicotinamide adenine dinucleotide  (cytosol)
   Genes: 862962.26.peg.973

65. 10-methyl-dodecanoyl-ACPmalonyl-[acyl-carrier-protein] C-acyltransferase (decarboxylating), EC 2.3.1.41
   10-methyl-dodecanoyl-ACP + proton + Malonyl-[acyl-carrier protein] → 12-methyl-3-oxo-tetra-decanoyl-ACP + acyl carrier protein + carbon dioxide  (cytosol)
   Genes: (862962.26.peg.4108 or 862962.26.peg.1468 or 862962.26.peg.3169) and 862962.26.peg.168

66. 12-methyl-3-oxo-tetra-decanoyl-ACPNADP+ oxidoreductase, EC 1.1.1.100
   12-methyl-3-oxo-tetra-decanoyl-ACP + proton + Nicotinamide adenine dinucleotide phosphate - reduced ⇌ 12-methyl-3-hydroxy-tetra-decanoyl-ACP + Nicotinamide adenine dinucleotide phosphate  (cytosol)
   Genes: 862962.26.peg.4139 or 862962.26.peg.3470 or 862962.26.peg.1467 or 862962.26.peg.1570 or 862962.26.peg.2240

67. 12-methyl-3-hydroxy-tetra-decanoyl-ACP hydro-lyase, EC 4.2.1.59
   12-methyl-3-hydroxy-tetra-decanoyl-ACP → 12-methyl-trans-tetra-dec-2-enoyl-ACP + Water  (cytosol)
   Genes: 862962.26.peg.906

68. 12-methyl-trans-tetra-dec-2-enoyl-ACPNAD+ oxidoreductase (A-specific), EC 1.3.1.9
   12-methyl-trans-tetra-dec-2-enoyl-ACP + proton + Nicotinamide adenine dinucleotide - reduced → 12-methyl-tetra-decanoyl-ACP + Nicotinamide adenine dinucleotide  (cytosol)
   Genes: 862962.26.peg.973

69. 12-methyl-tetra-decanoyl-ACPmalonyl-[acyl-carrier-protein] C-acyltransferase (decarboxylating), EC 2.3.1.41
   12-methyl-tetra-decanoyl-ACP + proton + Malonyl-[acyl-carrier protein] → 14-methyl-3-oxo-hexa-decanoyl-ACP + acyl carrier protein + carbon dioxide  (cytosol)
   Genes: (862962.26.peg.4108 or 862962.26.peg.1468 or 862962.26.peg.3169) and 862962.26.peg.168

70. 14-methyl-3-oxo-hexa-decanoyl-ACPNADP+ oxidoreductase, EC 1.1.1.100
   14-methyl-3-oxo-hexa-decanoyl-ACP + proton + Nicotinamide adenine dinucleotide phosphate - reduced ⇌ 14-methyl-3-hydroxy-hexa-decanoyl-ACP + Nicotinamide adenine dinucleotide phosphate  (cytosol)
   Genes: 862962.26.peg.4139 or 862962.26.peg.3470 or 862962.26.peg.1467 or 862962.26.peg.1570 or 862962.26.peg.2240

71. 14-methyl-3-hydroxy-hexa-decanoyl-ACP hydro-lyase, EC 4.2.1.59
   14-methyl-3-hydroxy-hexa-decanoyl-ACP → 14-methyl-trans-hexa-dec-2-enoyl-ACP + Water  (cytosol)
   Genes: 862962.26.peg.906

72. 14-methyl-trans-hexa-dec-2-enoyl-ACPNAD+ oxidoreductase (A-specific), EC 1.3.1.9
   14-methyl-trans-hexa-dec-2-enoyl-ACP + proton + Nicotinamide adenine dinucleotide - reduced → 14-methyl-hexa-decanoyl-ACP + Nicotinamide adenine dinucleotide  (cytosol)
   Genes: 862962.26.peg.973

73. fatty-acid--CoA ligase (ANTEISO15), EC 6.2.1.3
   ATP + Coenzyme A + Fatty acid (Anteiso-C15:0) ⇌ fa4coa,Anteiso-C15:0 CoA Anteisopentadecanoyl-CoA + AMP + Diphosphate  (cytosol)
   Genes: 862962.26.peg.4543 or 862962.26.peg.1876 or 862962.26.peg.2302 or 862962.26.peg.381 or 862962.26.peg.3849

74. fatty-acid--CoA ligase (ANTEISO17), EC 6.2.1.3
   ATP + Coenzyme A + Fatty acid (Anteiso-C17:0) ⇌ fa12coa,Anteiso-C17:0 CoA Anteisoheptadecanoyl-CoA + AMP + Diphosphate  (cytosol)
   Genes: 862962.26.peg.4543 or 862962.26.peg.1876 or 862962.26.peg.2302 or 862962.26.peg.381 or 862962.26.peg.3849

75. fatty-acid--CoA ligase (ISO14), EC 6.2.1.3
   ATP + Coenzyme A + Fatty acid (Iso-C14:0) ⇌ AMP + fa1coa,Iso-C14:0 CoA Isotetradecanoyl-CoA + Diphosphate  (cytosol)
   Genes: 862962.26.peg.4543 or 862962.26.peg.1876 or 862962.26.peg.2302 or 862962.26.peg.381 or 862962.26.peg.3849

76. fatty-acid--CoA ligase (ISO15), EC 6.2.1.3
   ATP + Coenzyme A + Fatty acid (Iso-C15:0) ⇌ AMP + fa3coa,Iso-C15:0 CoA Isopentadecanoyl-CoA + Diphosphate  (cytosol)
   Genes: 862962.26.peg.4543 or 862962.26.peg.1876 or 862962.26.peg.2302 or 862962.26.peg.381 or 862962.26.peg.3849

77. fatty-acid--CoA ligase (ISO16), EC 6.2.1.3
   ATP + Coenzyme A + Fatty acid (iso-C16:0) ⇌ AMP + fa6coa,Iso-C16:0 CoA Isohexadecanoyl-CoA + Diphosphate  (cytosol)
   Genes: 862962.26.peg.4543 or 862962.26.peg.1876 or 862962.26.peg.2302 or 862962.26.peg.381 or 862962.26.peg.3849

78. fatty-acid--CoA ligase (ISO17), EC 6.2.1.3
   ATP + Coenzyme A + Fatty acid (Iso-C17:0) ⇌ AMP + fa11coa, Iso-C17:0 CoA Isoheptadecanoyl-CoA + Diphosphate  (cytosol)
   Genes: 862962.26.peg.4543 or 862962.26.peg.1876 or 862962.26.peg.2302 or 862962.26.peg.381 or 862962.26.peg.3849

79. 3-hydroxy-palmetoyl-ACP synthesis, EC 2.3.1.41
   2 proton + Malonyl-[acyl-carrier protein] + Myristoyl-ACP (n-C14:0ACP) + Nicotinamide adenine dinucleotide phosphate - reduced → R-3-hydroxypalmitoyl-[acyl-carrier protein] + acyl carrier protein + carbon dioxide + Nicotinamide adenine dinucleotide phosphate  (cytosol)

Subsystem: Fatty acid synthesis